One subsystem of AGORA 1.03 Ureibacillus thermosphaericus str. Thermo-BF, a genome-scale metabolic model of Ureibacillus thermosphaericus str. Thermo-BF: 35 reactions and 37 genes.

1. Cobinamide adenyltransferase, EC 2.5.1.17
   ATP + Cobinamide + H+ <=> Adenosyl cobinamide + triphosphate(5-)  (cytosol)
   Genes: g.24961.CDS.280 or g.24961.CDS.1620

2. adenosylcobinamide amidohydrolase
   adenosyl-cobyric acid + 1-Aminopropan-2-ol <=> Adenosyl cobinamide + H2O  (cytosol)
   Genes: g.24961.CDS.383 or g.24961.CDS.332 or g.24961.CDS.2137

3. Adenosyl cobinamide kinase, EC 2.7.1.156
   Adenosyl cobinamide + ATP => Adenosyl cobinamide phosphate + ADP + H+  (cytosol)
   Genes: g.24961.CDS.2134

4. Adenosyl cobinamide phosphate guanyltransferase, EC 2.7.7.62
   Adenosyl cobinamide phosphate + GTP + H+ => Adenosine-GDP-cobinamide + Diphosphate  (cytosol)
   Genes: 1160707.3.peg.2148

5. Adenosylcobalamin 5-phosphate synthase, EC 2.7.8.26
   Adenosine-GDP-cobinamide + N1-(alpha-D-ribosyl)-5,6-dimethylbenzimidazole => Adenosylcobalamin + GMP + H+  (cytosol)
   Genes: 1160707.3.peg.2147

6. Adenosyl cobinamide kinase (GTP)
   Adenosyl cobinamide + GTP => Adenosyl cobinamide phosphate + GDP + H+  (cytosol)
   Genes: g.24961.CDS.2134

7. Oxygen Independent coproporphyrinogen-III oxidase, EC 1.3.98.3, 1.3.99.22
   2 S-Adenosyl-L-methionine + Coproporphyrinogen III => 2 CO2 + 2 5-Deoxyadenosine + 2 L-methionine + Protoporphyrinogen IX  (cytosol)
   Genes: g.24961.CDS.1495

8. precorrin-3B C17-methyltransferase, EC 2.1.1.131
   S-Adenosyl-L-methionine + Precorrin 3B => S-Adenosyl-L-homocysteine + 3 H+ + Precorrin 4  (cytosol)
   Genes: g.24961.CDS.1969

9. S adenosyl L methionine precorrin 1 C methyltransferase
   S-Adenosyl-L-methionine + Precorrin 1 <=> S-Adenosyl-L-homocysteine + dihydrosirohydrochlorin  (cytosol)
   Genes: g.24961.CDS.965 or g.24961.CDS.1498

10. S adenosyl L methionine uroporphyrinogen III C methyltransferase
   S-Adenosyl-L-methionine + Uroporphyrinogen III <=> S-Adenosyl-L-homocysteine + H+ + Precorrin 1  (cytosol)
   Genes: g.24961.CDS.965 or g.24961.CDS.1498

11. precorrin-2 C20-methyltransferase, EC 2.1.1.130
   S-Adenosyl-L-methionine + dihydrosirohydrochlorin => S-Adenosyl-L-homocysteine + H+ + Precorrin 3 A  (cytosol)
   Genes: g.24961.CDS.1788

12. sirohydrochlorin cobaltochelatase, EC 4.99.1.3
   Co2+ + dihydrosirohydrochlorin => cobalt-precorrin 2 + 3 H+  (cytosol)
   Genes: 1160707.3.peg.1006

13. precorrin-2 C20-methyltransferase, EC 2.1.1.151
   S-Adenosyl-L-methionine + cobalt-precorrin 2 => S-Adenosyl-L-homocysteine + cobalt-precorrin 3 + H+  (cytosol)
   Genes: 1160707.3.peg.1011

14. precorrin-3B C17-methyltransferase, EC 2.1.1.131
   S-Adenosyl-L-methionine + cobalt-precorrin 3 => S-Adenosyl-L-homocysteine + cobalt-precorrin 4  (cytosol)
   Genes: 1160707.3.peg.1005 or 1160707.3.peg.1013

15. precorrin-4 C11-methyltransferase, EC 2.1.1.133
   S-Adenosyl-L-methionine + cobalt-precorrin 4 => S-Adenosyl-L-homocysteine + cobalt-precorrin 5 + H+  (cytosol)
   Genes: 1160707.3.peg.1012

16. Precorrin-5 C1-methyltransferase, step 1
   cobalt-precorrin 5 + H2O => acetaldehyde + Cobalt-precorrin-5b + H+  (cytosol)
   Genes: g.24961.CDS.1236

17. Precorrin-5 C1-methyltransferase, step 2
   S-Adenosyl-L-methionine + Cobalt-precorrin-5b => S-Adenosyl-L-homocysteine + cobalt-precorrin 6  (cytosol)
   Genes: g.24961.CDS.1377

18. precorrin-6A reductase, EC 1.3.1.54
   cobalt-precorrin 6 + H+ + NADPH => cobalt-dihydro-precorrin 6 + NADP+  (cytosol)
   Genes: 1160707.3.peg.1007

19. precorrin-6Y C5,15-methyltransferase (decarboxylating), EC 2.1.1.132
   2 S-Adenosyl-L-methionine + cobalt-dihydro-precorrin 6 => 2 S-Adenosyl-L-homocysteine + CO2 + cobalt-precorrin 8 + H+  (cytosol)
   Genes: 1160707.3.peg.1010

20. precorrin-8X methylmutase, EC 5.4.99.60
   cobalt-precorrin 8 <=> Cobyrinate  (cytosol)
   Genes: 1160707.3.peg.1008

21. Cob(II)yrinate a,c-diamide synthase (glutamine-hydrolysing)
   2 ATP + Cobyrinate + 2 L-glutamine + H2O => 2 ADP + Cob(II)yrinate a,c diamide + 2 L-glutamate(1-) + H+ + Diphosphate  (cytosol)
   Genes: 1160707.3.peg.1014

22. cob(II)yrinic acid a,c-diamide reductase
   2 Cob(II)yrinate a,c diamide + NADH => 2 Cob(I)yrinate a,c diamide + H+ + NAD+  (cytosol)
   Genes: 1160707.3.peg.1016 or 1160707.3.peg.521

23. cob(I)yrinic acid a,c-diamide adenosyltransferase, EC 2.5.1.17
   ATP + Cob(I)yrinate a,c diamide + H+ => Adenosyl cobyrinate diamide + triphosphate(5-)  (cytosol)
   Genes: 1160707.3.peg.1016 or 1160707.3.peg.521

24. adenosylcobyric acid synthase (glutamine-hydrolysing), EC 6.3.5.10
   Adenosyl cobyrinate diamide + 4 ATP + 4 L-glutamine + 4 H2O => adenosyl-cobyric acid + 4 ADP + 4 L-glutamate(1-) + 4 H+ + 4 phosphate  (cytosol)
   Genes: 1160707.3.peg.1017

25. adenosylcobinamide-phosphate synthase, EC 6.3.1.10
   adenosyl-cobyric acid + 1-Aminopropan-2-ol + ATP => Adenosyl cobinamide + ADP + H+ + phosphate  (cytosol)
   Genes: g.24961.CDS.439

26. adenosylcobinamide-phosphate synthase, EC 6.3.1.10
   adenosyl-cobyric acid + D-1-Aminopropan-2-ol O-phosphate + ATP => Adenosyl cobinamide phosphate + ADP + H+ + phosphate  (cytosol)
   Genes: 1160707.3.peg.102

27. precorrin-4 C11-methyltransferase, EC 2.1.1.133
   S-Adenosyl-L-methionine + Precorrin 4 => S-Adenosyl-L-homocysteine + H+ + Precorrin 5  (cytosol)
   Genes: g.24961.CDS.1880

28. precorrin-6A reductase, EC 1.3.1.54
   H+ + NADPH + Precorrin 6A => NADP+ + Precorrin 6B  (cytosol)
   Genes: g.24961.CDS.1237

29. precorrin-6Y C5,15-methyltransferase (decarboxylating), EC 2.1.1.132
   2 S-Adenosyl-L-methionine + Precorrin 6B => 2 S-Adenosyl-L-homocysteine + CO2 + 2 H+ + Precorrin 8  (cytosol)
   Genes: g.24961.CDS.1636 or g.24961.CDS.1636

30. precorrin-8X methylmutase, EC 5.4.99.61
   H+ + Precorrin 8 => Hydrogenobyrinate  (cytosol)
   Genes: g.24961.CDS.1759

31. Hydrogenobyrinate  <=> Hydrogenobyrinate a,c diamide
   2 ATP + 2 L-glutamine + H2O + Hydrogenobyrinate => 2 ADP + 2 L-glutamate(1-) + H+ + Hydrogenobyrinate a,c diamide + Diphosphate  (cytosol)
   Genes: g.24961.CDS.1130

32. alpha-ribazole 5-phosphate phosphatase, EC 3.1.3.73
   N1-(5-Phospho-alpha-D-ribosyl)-5,6-dimethylbenzimidazole + H2O => phosphate + N1-(alpha-D-ribosyl)-5,6-dimethylbenzimidazole  (cytosol)
   Genes: unknown gene

33. sirohydrochlorin cobaltochelatase, irreversible
   Co2+ + sirohydrochlorin => cobalt-precorrin 2 + H+  (cytosol)
   Genes: g.24961.CDS.1587

34. sirohydrochlorin ferrochelatase, EC 4.99.1.4
   Fe2+ + sirohydrochlorin => 3 H+ + Siroheme  (cytosol)
   Genes: g.24961.CDS.103

35. threonine-phosphate decarboxylase
   H+ + L-Threonine O-3-phosphate => D-1-Aminopropan-2-ol O-phosphate + CO2  (cytosol)
   Genes: g.24961.CDS.178

Genes: 1160707.3.peg.2148, g.24961.CDS.383, g.24961.CDS.332, g.24961.CDS.2137, g.24961.CDS.439, 1160707.3.peg.102, 1160707.3.peg.1017, g.24961.CDS.2134, 1160707.3.peg.2147, g.24961.CDS.280, g.24961.CDS.1620, 1160707.3.peg.1011, 1160707.3.peg.1005, 1160707.3.peg.1013, 1160707.3.peg.1012, g.24961.CDS.1236, g.24961.CDS.1377, 1160707.3.peg.1010, 1160707.3.peg.1007, 1160707.3.peg.1008, g.24961.CDS.1495, 1160707.3.peg.1016, 1160707.3.peg.521, 1160707.3.peg.1014, g.24961.CDS.965, g.24961.CDS.1498, g.24961.CDS.1880, g.24961.CDS.1969, g.24961.CDS.1788, g.24961.CDS.1237, g.24961.CDS.1636, g.24961.CDS.1759, g.24961.CDS.1130, 1160707.3.peg.1006, g.24961.CDS.1587, g.24961.CDS.103, g.24961.CDS.178

Subsystem: Vitamin B12 metabolism